One subsystem of Pseudogracilibacillus_sp_MAG_01_testmultiplegenomes (TheMEMOLab/SalmonMicrobialGenomeAtlas_SMGA), a genome-scale metabolic model of an organism or community that the file does not name: 7 reactions and 9 genes.
The model file names no subsystems; reactions are grouped by the subsystem or pathway that their identifiers have in BiGG, VMH, KEGG or MetaCyc, so a group may be only a fragment of its pathway.

reaction | equation | compartment | EC | gene rule | PMID
1 5 phospho D ribosyl ATP diphosphate phospho alpha D ribosyl transferase | ATP + 5-Phospho-alpha-D-ribose 1-diphosphate => H+ + Diphosphate + 1-(5-Phosphoribosyl)-ATP | cytosol | 2.4.2.17 | Pseudogracilibacillus_sp._MAG_01__testmultiplegenomes.RAST.CDS.1584 | -
L Histidinol phosphate phosphohydrolase | H2O + L-Histidinol phosphate => Phosphate + L-Histidinol | cytosol | 3.1.3.15 | Pseudogracilibacillus_sp._MAG_01__testmultiplegenomes.RAST.CDS.1586 | -
L Histidinol NAD plus oxidoreductase | NAD+ + L-Histidinol <=> H+ + NADH + histl_L | cytosol | 1.1.1.23 | Pseudogracilibacillus_sp._MAG_01__testmultiplegenomes.RAST.CDS.1583 or Pseudogracilibacillus_sp._MAG_01__testmultiplegenomes.RAST.CDS.499 | -
L histidinal NAD plus oxidoreductase | H2O + NAD+ + histl_L => 2 H+ + NADH + L-Histidine | cytosol | 1.1.1.23 | Pseudogracilibacillus_sp._MAG_01__testmultiplegenomes.RAST.CDS.499 or Pseudogracilibacillus_sp._MAG_01__testmultiplegenomes.RAST.CDS.1583 | -
D erythro 1 Imidazol 4 ylglycerol 3 phosphate hydro lyase | D-erythro-1-(Imidazol-4-yl)glycerol 3-phosphate => H2O + 3-(Imidazol-4-yl)-2-oxopropyl phosphate | cytosol | 4.2.1.19 | Pseudogracilibacillus_sp._MAG_01__testmultiplegenomes.RAST.CDS.501 | -
Imidazole acetaldehyde NAD plus oxidoreductase | H2O + NAD+ + Imidazole-4-acetaldehyde => 2 H+ + NADH + Imidazole-4-acetate | cytosol | 1.2.1.3 | Pseudogracilibacillus_sp._MAG_01__testmultiplegenomes.RAST.CDS.325 or Pseudogracilibacillus_sp._MAG_01__testmultiplegenomes.RAST.CDS.1016 or Pseudogracilibacillus_sp._MAG_01__testmultiplegenomes.RAST.CDS.1515 | -
N 5 Phospho D ribosylformimino 5 amino 1 5 phospho D ribosyl 4 imidazolecarboxamide ketol isomerase | H+ + 1-(5-Phosphoribosyl)-5-[(5-phosphoribosylamino)methylideneamino]imidazole-4-carboxamide <=> 5-[(5-phospho-1-deoxyribulos-1-ylamino)methylideneamino]-1-(5-phosphoribosyl)imidazole-4-carboxamide | cytosol | 5.3.1.16 | Pseudogracilibacillus_sp._MAG_01__testmultiplegenomes.RAST.CDS.502 | -

Subsystem: Histidine metabolism